A KEGG organism pathway
Organism: Rhodococcus opacus B4 (Prokaryotes > Bacteria > Actinomycetota > Rhodococcus)
The steps and any description are KEGG's general ones. This genome's genes are matched to them by orthology.

## Reaction sequence 1
1) Pimeloyl-[acyl-carrier protein] => 8-Amino-7-oxononanoate. Pimeloyl-[acyl-carrier protein] + L-Alanine <=> 8-Amino-7-oxononanoate + Acyl-carrier protein + CO2 (R10124, EC 2.3.1.47). Catalysed by 8-amino-7-oxononanoate synthase: bioF (ROP_07820), ROP_22760.
2) New starting compound: Pimeloyl-CoA => 8-Amino-7-oxononanoate. Pimeloyl-CoA + L-Alanine <=> 8-Amino-7-oxononanoate + CoA + CO2 (R03210, EC 2.3.1.47). Catalysed by 8-amino-7-oxononanoate synthase: bioF, ROP_22760.
3) 8-Amino-7-oxononanoate => 7,8-Diaminononanoate. S-Adenosyl-L-methionine + 8-Amino-7-oxononanoate <=> S-Adenosyl-4-methylthio-2-oxobutanoate + 7,8-Diaminononanoate (R03231, EC 2.6.1.62). Catalysed by adenosylmethionine---8-amino-7-oxononanoate aminotransferase: bioA (ROP_07830).
4) 7,8-Diaminononanoate => Dethiobiotin. ATP + 7,8-Diaminononanoate + CO2 <=> ADP + Orthophosphate + Dethiobiotin (R03182, EC 6.3.3.3). Catalysed by dethiobiotin synthetase: bioD (ROP_07810).
5) Dethiobiotin => Biotin. Dethiobiotin + Sulfur donor + 2 S-Adenosyl-L-methionine + 2 e- + 2 H+ <=> Biotin + 2 L-Methionine + 2 5'-Deoxyadenosine (R01078, EC 2.8.1.6). Catalysed by biotin synthase: bioB (ROP_07700).

## Further reactions
  3-Ketoglutaryl-[acp] methyl ester => 3-Hydroxyglutaryl-[acp] methyl ester. 3-Ketoglutaryl-[acp] methyl ester + NADPH + H+ <=> 3-Hydroxyglutaryl-[acp] methyl ester + NADP+ (R10116, EC 1.1.1.100). Catalysed by 3-oxoacyl-[acyl-carrier protein] reductase: ROP_25690, ROP_17920, ROP_26930, fabG (ROP_27250), ROP_49750, fabG (ROP_20570), ROP_45420, ROP_23660, ROP_45820, fabG (ROP_46590), ROP_13210, ROP_52490, ROP_pROB02-01890, ROP_48640, ROP_43960, ROP_20510, ROP_34230.
  3-Ketopimeloyl-[acp] methyl ester => 3-Hydroxypimeloyl-[acp] methyl ester. 3-Ketopimeloyl-[acp] methyl ester + NADPH + H+ <=> 3-Hydroxypimeloyl-[acp] methyl ester + NADP+ (R10120, EC 1.1.1.100). Catalysed by 3-oxoacyl-[acyl-carrier protein] reductase: ROP_25690, ROP_17920, ROP_26930, fabG, ROP_49750, ROP_45420, ROP_23660, ROP_45820, ROP_13210, ROP_52490, ROP_pROB02-01890, ROP_48640, ROP_43960, ROP_20510, ROP_34230.
  8-Amino-7-(carboxyamino)nonanoate => Dethiobiotin. 8-Amino-7-(carboxyamino)nonanoate + ATP <=> Dethiobiotin + ADP + Orthophosphate (R12934, EC 6.3.3.3). Catalysed by dethiobiotin synthetase: bioD.
  Biotin => Biotinyl-5'-AMP. ATP + Biotin <=> Diphosphate + Biotinyl-5'-AMP (R01074, EC 6.3.4.15). Catalysed by BirA family transcriptional regulator, biotin operon repressor / biotin---[acetyl-CoA-carboxylase] ligase: birA (ROP_63570).
  Biotinyl-5'-AMP => Holo-[carboxylase]. Biotinyl-5'-AMP + Apo-[carboxylase] <=> AMP + Holo-[carboxylase] (R05145, EC 6.3.4.15). Catalysed by BirA family transcriptional regulator, biotin operon repressor / biotin---[acetyl-CoA-carboxylase] ligase: birA.
  Biotin sulfoxide => Biotin. Biotin sulfoxide + NADPH + H+ <=> Biotin + NADP+ + H2O (R10127, EC 1.-.-.-). Catalysed by biotin/methionine sulfoxide reductase: bisC (ROP_68460).

Name of this pathway: Biotin metabolism - Rhodococcus opacus B4
KEGG pathway rop00780
Class: Metabolism > Metabolism of cofactors and vitamins

Biotin (vitamin H or vitamin B7) is the essential cofactor of biotin-dependent carboxylases, such as pyruvate carboxylase and acetyl-CoA carboxylase. Mammals cannot synthesize biotin, while in bacteria, fungi, and plants it is synthesized from pimelate thioester through different pathways. In E. coli and many organisms, pimelate thioester is derived from malonyl-ACP. The pathway starts with the methylation to malonyl-ACP methyl ester, followed by the fatty acid chain elongation cycle to form pimeloyl-ACP methyl ester, which is then demethylated to form pimeloyl-ACP. Pimeloyl-ACP is converted to biotin through the final four steps in the biotin bicyclic ring assembly, which are conserved among biotin-producing organisms. In B. subtilis, biotin is derived from pimeloyl-ACP formed by oxidative cleavage of long-chain acyl-ACPs. Some bacteria synthesize biotin from pimeloyl-CoA derived from pimelate. Biotin is covalently attached to biotin-dependent carboxylase by biotin protein ligase, also known as holocarboxylase synthase in mammals, to form an active holocarboxylase. After degradation of the biotinylated carboxylase into biocytin, it is further degraded by biotinidase to release free biotin, which is recycled in holocarboxylase synthesis. Biotin is catabolized by beta-oxidation of the valeric acid side chain or oxidation of sulfur in the heterocyclic ring.

## Modules complete in this genome
  Biotin biosynthesis, pimeloyl-ACP/CoA => biotin (M00123)
